One subsystem of sco_target_model_sco (kaist-sbml/gem), a genome-scale metabolic model of Streptomyces coelicolor A3(2): 8 reactions and 9 genes.

1. Isocitrate lyase, EC 4.1.3.1
   Isocitrate → Glyoxylate + Succinate  (cytoplasm)
   Genes: SCO0982

2. malate synthase, EC 2.3.3.9
   H2O + Acetyl-CoA + Glyoxylate → Coenzyme A + L-Malate + H+  (cytoplasm)
   Genes: SCO6243 or SCO0983

3. malic enzyme (NAD), EC 1.1.1.38, 1.1.1.39
   L-Malate + Nicotinamide adenine dinucleotide → Pyruvate + CO2 + Nicotinamide adenine dinucleotide - reduced  (cytoplasm)
   Genes: SCO5261 or SCO2951

4. malic enzyme (NADP), EC 1.1.1.40
   L-Malate + Nicotinamide adenine dinucleotide phosphate → Pyruvate + CO2 + Nicotinamide adenine dinucleotide phosphate - reduced  (cytoplasm)
   Genes: SCO5261 or SCO2951

5. inorganic diphosphatase, EC 3.6.1.1
   H2O + Diphosphate → H+ + 2 Phosphate  (cytoplasm)
   Genes: SCO3409

6. inorganic diphosphatase (one proton translocation), EC 3.6.1.1
   H2O [cytoplasm] + Diphosphate [cytoplasm] → H+ [extracellular] + 2 Phosphate [cytoplasm]
   Genes: SCO3547

7. phosphoenolpyruvate carboxykinase (GTP)
   Oxaloacetate + GTP → Phosphoenolpyruvate + CO2 + GDP  (cytoplasm)
   Genes: SCO4979

8. phosphoenolpyruvate carboxylase, EC 4.1.1.31
   Phosphoenolpyruvate + H2O + CO2 → Phosphate + H+ + Oxaloacetate  (cytoplasm)
   Genes: SCO3127

Genes: SCO0982, SCO6243, SCO0983, SCO5261, SCO2951, SCO4979, SCO3409, SCO3547, SCO3127

Subsystem: Anaplerotic Reactions